Fructose and Mannose Metabolism in Saccharomyces cerevisiae S288C
Subsystem of SciMM904wyr1 (JBEI/jqmm), a genome-scale metabolic model of Saccharomyces cerevisiae S288C. It holds 6 reactions and 6 genes.

1. Fructose-1-phosphate kinase (FRUK), EC 2.7.1.56
   ATP + D-Fructose 1-phosphate => ADP + D-Fructose 1,6-bisphosphate + H+  (cytosol)

2. Mannose 1 phosphate guanylyltransferase (MAN1PT), EC 2.7.7.13
   GTP + H+ + D-Mannose 1-phosphate => GDP-D-mannose + Diphosphate  (cytosol)
   Genes: PSA1

3. Phosphomannomutase (PMANM), EC 5.4.2.8
   D-Mannose 1-phosphate <=> D-Mannose 6-phosphate  (cytosol)
   Genes: SEC53

4. Mannose-6-phosphate isomerase (MAN6PI), EC 5.3.1.8
   D-Mannose 6-phosphate <=> D-Fructose 6-phosphate  (cytosol)
   Genes: PMI40

5. 6 phosphofructo 2 kinase (PFK26), EC 2.7.1.105
   ATP + D-Fructose 6-phosphate => ADP + D-Fructose 2,6-bisphosphate + H+  (cytosol)
   Genes: PFK26 or PFK27

6. Fructose 2 6 bisphosphate 2 phosphatase (FBP26), EC 3.1.3.46
   D-Fructose 2,6-bisphosphate + H2O => D-Fructose 6-phosphate + Phosphate  (cytosol)
   Genes: FBP26